# C5-Branched dibasic acid metabolism - Salmonella enterica subsp. enterica serovar Javiana
KEGG pathway senj00660
Organism: Salmonella enterica subsp. enterica serovar Javiana (Prokaryotes > Bacteria > Enterobacteria > Salmonella)
Genes are placed on KEGG's reference pathway by orthology. The organism may not use every step.
Class: Metabolism > Carbohydrate metabolism

## Isoleucine biosynthesis, pyruvate => 2-oxobutanoate (module M00535, partly present)
(1) Pyruvate => (R)-2-Methylmalate. Reaction R07399. No gene is listed for this step.
(2) (R)-2-Methylmalate <=> 2-Methylmaleate. (R)-2-Methylmalate <=> 2-Methylmaleate + H2O (R03896, EC 4.2.1.35). Catalysed by 3-isopropylmalate/(R)-2-methylmalate dehydratase large subunit: CFSAN001992_10450; 3-isopropylmalate/(R)-2-methylmalate dehydratase small subunit: leuD (CFSAN001992_10455).
(3) 2-Methylmaleate <=> D-erythro-3-Methylmalate. 2-Methylmaleate + H2O <=> D-erythro-3-Methylmalate (R03898, EC 4.2.1.35). Catalysed by 3-isopropylmalate/(R)-2-methylmalate dehydratase large subunit: CFSAN001992_10450; 3-isopropylmalate/(R)-2-methylmalate dehydratase small subunit: leuD.
(4) D-erythro-3-Methylmalate <=> 2-Oxobutanoate. 2-Oxobutanoate + CO2 + NADH + H+ <=> D-erythro-3-Methylmalate + NAD+ (R00994, EC 1.1.1.85). Catalysed by 3-isopropylmalate dehydrogenase: CFSAN001992_10445.

## Further reactions
* Pyruvate => (S)-2-Acetolactate. (S)-2-Acetolactate + CO2 <=> 2 Pyruvate (R00226, EC 2.2.1.6). Catalysed by acetolactate synthase I/II/III large subunit: CFSAN001992_10425, CFSAN001992_14165, CFSAN001992_14655; acetolactate synthase I/III small subunit: ilvH (CFSAN001992_10420), CFSAN001992_14660; acetolactate synthase II small subunit: ilvM (CFSAN001992_14160).
* Itaconate <=> Itaconyl-CoA. ATP + Itaconate + CoA <=> ADP + Orthophosphate + Itaconyl-CoA (R02404, EC 6.2.1.5). Catalysed by succinyl-CoA synthetase alpha subunit: CFSAN001992_07695; succinyl-CoA synthetase beta subunit: sucC (CFSAN001992_07700).
* Itaconyl-CoA <=> Itaconate. Succinyl-CoA + Itaconate <=> Succinate + Itaconyl-CoA (R02407, EC 2.8.3.-). Catalysed by itaconate CoA-transferase: CFSAN001992_17985.
* (3S)-Citramalyl-CoA <=> Pyruvate. (3S)-Citramalyl-CoA <=> Acetyl-CoA + Pyruvate (R00237, EC 4.1.3.25). Catalysed by (S)-citramalyl-CoA lyase: CFSAN001992_17975.
* (3S)-Citramalyl-CoA <=> Itaconyl-CoA. (3S)-Citramalyl-CoA <=> Itaconyl-CoA + H2O (R02491, EC 4.2.1.56). Catalysed by itaconyl-CoA hydratase: CFSAN001992_17980.
